ProkkaHalomonasModel (EnuhBlaise/Halomonas-elongata-Genome-Scale-Model): Glycerolipid metabolism
Organism: an organism or community that the file does not name
3 reactions and 5 genes.
The model file names no subsystems; reactions are grouped by the subsystem or pathway that their identifiers have in BiGG, VMH, KEGG or MetaCyc, so a group may be only a fragment of its pathway.

1. Alcohol dehydrogenase  glycerol  NADP, EC 1.1.1.72
   D-Glyceraldehyde + H+ + NADPH -> Glycerol + NADP+  (cytosol)
   Genes: JKPJFFLP_03338 or JKPJFFLP_03821

2. Dihydroxyacetone kinase, EC 2.7.1.29
   ATP + Dihydroxyacetone -> ADP + Dihydroxyacetone phosphate + H+  (cytosol)
   Genes: JKPJFFLP_01104 or JKPJFFLP_05406

3. D-Glyceraldehyde dehydrogenase, EC 1.2.1.3
   D-Glyceraldehyde + H2O + NAD+ -> (R)-Glycerate + 2 H+ + NADH  (cytosol)
   Genes: JKPJFFLP_00720